Organism: Bos taurus
Category: Metabolite Pathway / Metabolic
Propagated by homology from SMP0017450

Description
A triglyceride (TG, triacylglycerol, TAG, or triacylglyceride) is an ester derived from glycerol and three fatty acids. Triglycerides are the main constituents of body fat in humans and other animals, as well as vegetable fat. They are also present in the blood to enable the bidirectional transference of adipose fat and blood glucose from the liver, and are a major component of human skin oils. (Wikipedia) De novo biosynthesis of triglycerides is also known as the phosphatidic acid pathway, and it is mainly associated with the liver and adipose tissue. All membrane-localized enzymes are coloured dark green in the image. First, dihydroxyacetone phosphate (or glycerone phosphate) from glycolysis is used by the cytosolic enzyme glycerol-3-phosphate dehydrogenase [NAD(+)] to synthesize sn-glycerol 3-phosphate. Second, the mitochondrial outer membrane enzyme glycerol-3-phosphate acyltransferase esterifies an acyl-group to the sn-1 position of sn-glycerol 3-phosphate to form 1-acyl-sn-glycerol 3-phosphate (lysophosphatidic acid or LPA). The next three steps are localized to the endoplasmic reticulum membrane. The enzyme 1-acyl-sn-glycerol-3-phosphate acyltransferase converts LPA into phosphatidic acid (1,2-diacyl-sn-glycerol 3-phosphate) by esterifying an acyl-group to the sn-2 position of the glycerol backbone. Next, magnesium-dependent phosphatidate phosphatase catalyzes the conversion of phosphatidic acid into diacylglycerol. Last, the enzyme diacylglycerol O-acyltransferase synthesizes triacylglycerol from diacylglycerol and a fatty acyl-CoA.

Reactions among these elements
1. Dihydroxyacetone phosphate + NADH => Glycerol 3-phosphate + NAD; catalyst: Glycerol-3-phosphate dehydrogenase [NAD(+)], cytoplasmic (GPD1)
2. Pentadecanoyl-CoA + Glycerol 3-phosphate => Coenzyme A + LysoPA(15:0/0:0); catalyst: Glycerol-3-phosphate acyltransferase (GNPAT), glycerol-3-phosphate acyltransferase
3. LysoPA(15:0/0:0) + Osbondoyl-CoA => Coenzyme A + PA(15:0/22:5(4Z,7Z,10Z,13Z,16Z)); catalyst: 1-Acyl-sn-glycerol-3-phosphate acyltransferase (AGPAT1)
4. PA(15:0/22:5(4Z,7Z,10Z,13Z,16Z)) + Water => DG(15:0/22:5(4Z,7Z,10Z,13Z,16Z)/0:0) + Phosphate; catalyst: Phosphatidate phosphatase
5. DG(15:0/22:5(4Z,7Z,10Z,13Z,16Z)/0:0) + Adrenoyl-CoA => TG(15:0/22:5(4Z,7Z,10Z,13Z,16Z)/22:4(7Z,10Z,13Z,16Z)) + Coenzyme A; catalyst: Diacylglycerol O-acyltransferase

Proteins
Glycerol-3-phosphate dehydrogenase [NAD(+)], cytoplasmic (GPD1, Q5EA88)

Metabolites
Adrenoyl-CoA; Coenzyme A; DG(15:0/22:5(4Z,7Z,10Z,13Z,16Z)/0:0); Dihydroxyacetone phosphate; Glycerol 3-phosphate; Hydrogen Ion; LysoPA(15:0/0:0); NAD; NADH; Osbondoyl-CoA; PA(15:0/22:5(4Z,7Z,10Z,13Z,16Z)); Pentadecanoyl-CoA; Phosphate; TG(15:0/22:5(4Z,7Z,10Z,13Z,16Z)/22:4(7Z,10Z,13Z,16Z)); Water

References
PMID 16305752, PMID 16276094, PMID 11860120, PMID 19393038, PMID 11827942, PMID 12077321

Pathway: De Novo Triacylglycerol Biosynthesis TG(15:0/22:5(4Z,7Z,10Z,13Z,16Z)/22:4(7Z,10Z,13Z,16Z)) (SMP0151691)